De Novo Triacylglycerol Biosynthesis TG(22:0/18:4(6Z,9Z,12Z,15Z)/20:3(8Z,11Z,14Z)) (SMP0142070, PW143738)

Organism: Mus musculus
Category: Metabolite Pathway / Metabolic
Propagated by homology from PW037072

Summary
A triglyceride (TG, triacylglycerol, TAG, or triacylglyceride) is an ester derived from glycerol and three fatty acids. Triglycerides are the main constituents of body fat in humans and other animals, as well as vegetable fat. They are also present in the blood to enable the bidirectional transference of adipose fat and blood glucose from the liver, and are a major component of human skin oils. (Wikipedia) De novo biosynthesis of triglycerides is also known as the phosphatidic acid pathway, and it is mainly associated with the liver and adipose tissue. All membrane-localized enzymes are coloured dark green in the image. First, dihydroxyacetone phosphate (or glycerone phosphate) from glycolysis is used by the cytosolic enzyme glycerol-3-phosphate dehydrogenase [NAD(+)] to synthesize sn-glycerol 3-phosphate. Second, the mitochondrial outer membrane enzyme glycerol-3-phosphate acyltransferase esterifies an acyl-group to the sn-1 position of sn-glycerol 3-phosphate to form 1-acyl-sn-glycerol 3-phosphate (lysophosphatidic acid or LPA). The next three steps are localized to the endoplasmic reticulum membrane. The enzyme 1-acyl-sn-glycerol-3-phosphate acyltransferase converts LPA into phosphatidic acid (1,2-diacyl-sn-glycerol 3-phosphate) by esterifying an acyl-group to the sn-2 position of the glycerol backbone. Next, magnesium-dependent phosphatidate phosphatase catalyzes the conversion of phosphatidic acid into diacylglycerol. Last, the enzyme diacylglycerol O-acyltransferase synthesizes triacylglycerol from diacylglycerol and a fatty acyl-CoA.

Reactions among these elements
1. Dihydroxyacetone phosphate + NADH => Glycerol 3-phosphate + NAD; enzyme: Glycerol-3-phosphate dehydrogenase [NAD(+)], cytoplasmic (Gpd1)
2. Docosanoyl-CoA + Glycerol 3-phosphate => Coenzyme A + LysoPA(22:0/0:0); enzyme: Glycerol-3-phosphate acyltransferase (Gpam)
3. LysoPA(22:0/0:0) + Stearidonoyl-CoA => Coenzyme A + PA(22:0/18:4(6Z,9Z,12Z,15Z)); enzyme: 1-Acyl-sn-glycerol-3-phosphate acyltransferase
4. PA(22:0/18:4(6Z,9Z,12Z,15Z)) + Water => DG(22:0/18:4(6Z,9Z,12Z,15Z)/0:0) + Phosphate; enzyme: Phosphatidate phosphatase
5. DG(22:0/18:4(6Z,9Z,12Z,15Z)/0:0) + Dihomo-γ-Linolenoyl-CoA => TG(22:0/18:4(6Z,9Z,12Z,15Z)/20:3(8Z,11Z,14Z)) + Coenzyme A; enzyme: Diacylglycerol O-acyltransferase

Proteins
Glycerol-3-phosphate dehydrogenase [NAD(+)], cytoplasmic (Gpd1, P13707); Glycerol-3-phosphate dehydrogenase [NAD(+)], cytoplasmic (Gpd1, Q5DTS5); Glycerol-3-phosphate acyltransferase; 1-acyl-sn-glycerol-3-phosphate acyltransferase

Genes in the diagram
Gpam, Agpat1, Lpin1, Dgat1

Metabolites
Coenzyme A; DG(22:0/18:4(6Z,9Z,12Z,15Z)/0:0); Dihomo-γ-Linolenoyl-CoA; Dihydroxyacetone phosphate; Docosanoyl-CoA; Glycerol 3-phosphate; Hydrogen Ion; LysoPA(22:0/0:0); NAD; NADH; PA(22:0/18:4(6Z,9Z,12Z,15Z)); Phosphate; Stearidonoyl-CoA; TG(22:0/18:4(6Z,9Z,12Z,15Z)/20:3(8Z,11Z,14Z)); Water

References
PMID 3027100, PMID 3755721, PMID 3015943, PMID 1721057, PMID 16682971, PMID 16141072, PMID 9299423, PMID 14656967, PMID 15367102, PMID 11792863, PMID 11138012, PMID 9789033